lane122s000605_bin.1.o (franciscozorrilla/soil_auxo): Transport, Inner Membrane
Organism: an organism or community that the file does not name
105 reactions and 38 genes.
The model file names no subsystems; reactions are grouped by the subsystem or pathway that their identifiers have in BiGG, VMH, KEGG or MetaCyc, so a group may be only a fragment of its pathway.

- 1,2-Diacyl-sn-glycerol (ditetradecanoyl, n-C14:0) [periplasm] → 1,2-Diacyl-sn-glycerol (ditetradecanoyl, n-C14:0) [cytosol]. 1,2 diacylglycerol transport via flipping (periplasm to cytoplasm, n-C14:0), no gene assigned.
- 1,2-Diacyl-sn-glycerol (dihexadecanoyl, n-C16:0) [periplasm] → 1,2-Diacyl-sn-glycerol (dihexadecanoyl, n-C16:0) [cytosol]. 1,2 diacylglycerol transport via flipping (periplasm to cytoplasm, n-C16:0), no gene assigned.
- 1,2-Diacyl-sn-glycerol (dioctadecanoyl, n-C18:0) [periplasm] → 1,2-Diacyl-sn-glycerol (dioctadecanoyl, n-C18:0) [cytosol]. 1,2 diacylglycerol transport via flipping (periplasm to cytoplasm, n-C18:0), no gene assigned.
- 1,2-Diacyl-sn-glycerol (dioctadec-11-enoyl, n-C18:1) [periplasm] → 1,2-Diacyl-sn-glycerol (dioctadec-11-enoyl, n-C18:1) [cytosol]. 1,2 diacylglycerol transport via flipping (periplasm to cytoplasm, n-C18:1), no gene assigned.
- 2-Acyl-sn-glycero-3-phosphoethanolamine (n-C14:0) [periplasm] → 2-Acyl-sn-glycero-3-phosphoethanolamine (n-C14:0) [cytosol]. 2-Acyl-sn-glycero-3-phosphoethanolamine (n-C14:0) transporter via facilitated diffusion (periplasm), no gene assigned.
- 2-Acyl-sn-glycero-3-phosphoethanolamine (n-C16:0) [periplasm] → 2-Acyl-sn-glycero-3-phosphoethanolamine (n-C16:0) [cytosol]. 2-Acyl-sn-glycero-3-phosphoethanolamine (n-C16:0) transporter via facilitated diffusion (periplasm), no gene assigned.
- 2-Acyl-sn-glycero-3-phosphoethanolamine (n-C18:0) [periplasm] → 2-Acyl-sn-glycero-3-phosphoethanolamine (n-C18:0) [cytosol]. 2-Acyl-sn-glycero-3-phosphoethanolamine (n-C18:0) transporter via facilitated diffusion (periplasm), no gene assigned.
- 2-Acyl-sn-glycero-3-phosphoethanolamine (n-C18:1) [periplasm] → 2-Acyl-sn-glycero-3-phosphoethanolamine (n-C18:1) [cytosol]. 2-Acyl-sn-glycero-3-phosphoethanolamine (n-C18:1) transporter via facilitated diffusion (periplasm), no gene assigned.
- 3-Methylbutanoic acid [periplasm] + H+ [periplasm] → 3-Methylbutanoic acid [cytosol] + H+ [cytosol]. H+/Isovalerate symport (periplasm), encoded by k141_120376_flag_1_multi_7_2329_len_8463_1.
- 3-Methylbutanoic acid [periplasm] + Sodium [periplasm] → 3-Methylbutanoic acid [cytosol] + Sodium [cytosol]. Na+/Isovalerate symport (periplasm), encoded by k141_120376_flag_1_multi_7_2329_len_8463_1.
- 4-Hydroxyphenylacetate [periplasm] + H+ [periplasm] → 4-Hydroxyphenylacetate [cytosol] + H+ [cytosol]. 4 hydroxyphenylacetate transport in via proton symport periplasm, encoded by k141_521555_flag_1_multi_3_0000_len_2964_1.
- N-Acetyl-D-glucosamine [periplasm] + Phosphoenolpyruvate [cytosol] → N-Acetyl-D-glucosamine 6-phosphate [cytosol] + Pyruvate [cytosol]. N-Acetyl-D-glucosamine transport via PEP:Pyr PTS  (periplasm), encoded by k141_141763_flag_1_multi_5_9940_len_10177_2 or (k141_141763_flag_1_multi_5_9940_len_10177_2 and k141_141763_flag_1_multi_5_9940_len_10177_3).
- Acetate [periplasm] + H+ [periplasm] → Acetate [cytosol] + H+ [cytosol]. Acetate reversible transport via proton symport (periplasm), encoded by k141_120376_flag_1_multi_7_2329_len_8463_1.
- Acetate [periplasm] + Sodium [periplasm] → Acetate [cytosol] + Sodium [cytosol]. Na+/Acetate symport (periplasm), encoded by k141_120376_flag_1_multi_7_2329_len_8463_1 or k141_163431_flag_0_multi_7_0000_len_6073_5.
- D-Alanyl-D-alanine [periplasm] + ATP [cytosol] + H2O [cytosol] → ADP [cytosol] + D-Alanyl-D-alanine [cytosol] + H+ [cytosol] + Phosphate [cytosol]. D-alanyl-D-alanine (DalaDala) transport via ABC system (periplasm), encoded by k141_63071_flag_1_multi_5_9876_len_4989_3 or (k141_2143_flag_1_multi_3_5487_len_1794_3 and k141_99698_flag_1_multi_6_0000_len_7952_6) or (k141_63071_flag_1_multi_5_9876_len_4989_3 and k141_99698_flag_1_multi_6_0000_len_7952_7) or (k141_165603_flag_1_multi_7_0000_len_18199_8 and k141_165603_flag_1_multi_7_0000_len_18199_9 and k141_2143_flag_1_multi_3_5487_len_1794_3).
- L-Alanine [periplasm] + ATP [cytosol] + H2O [cytosol] → ADP [cytosol] + L-Alanine [cytosol] + H+ [cytosol] + Phosphate [cytosol]. L-alanine transport via ABC system (periplasm), encoded by k141_488229_flag_1_multi_8_0000_len_16651_10 or (k141_488229_flag_1_multi_8_0000_len_16651_10 and k141_61628_flag_1_multi_3_0000_len_2277_2).
- Agmatine [cytosol] + L-Arginine [periplasm] ⇌ Agmatine [periplasm] + L-Arginine [cytosol]. Arginine/agmatine antiport (periplasm), encoded by k141_278990_flag_1_multi_2_5502_len_1893_1.
- L-Arginine [periplasm] + ATP [cytosol] + H2O [cytosol] → ADP [cytosol] + L-Arginine [cytosol] + H+ [cytosol] + Phosphate [cytosol]. L-arginine transport via ABC system (periplasm) (EC 3.6.3.21), encoded by k141_238082_flag_1_multi_7_2229_len_38127_36.
- Arsenate [periplasm] + H+ [periplasm] → Arsenate [cytosol] + H+ [cytosol]. Arsenate reversible transport via symport (periplasm), encoded by k141_426764_flag_1_multi_9_0000_len_9715_5.
- L-Aspartate [periplasm] + H+ [periplasm] → L-Aspartate [cytosol] + H+ [cytosol]. L-aspartate transport in via proton symport (periplasm), encoded by k141_333979_flag_0_multi_6_9755_len_6020_2.
- Butanol [periplasm] + H+ [periplasm] → Butanol [cytosol] + H+ [cytosol]. Butanol transport via proton symport (periplasm), no gene assigned.
- Butyrate (n-C4:0) [periplasm] + H+ [periplasm] → Butyrate (n-C4:0) [cytosol] + H+ [cytosol]. Butyrate transport via proton symport, reversible (periplasm), encoded by k141_120376_flag_1_multi_7_2329_len_8463_1.
- Butyrate (n-C4:0) [periplasm] + Sodium [periplasm] → Butyrate (n-C4:0) [cytosol] + Sodium [cytosol]. Butyrate transport via sodium symport (periplasm), encoded by k141_120376_flag_1_multi_7_2329_len_8463_1.
- Benzoate [periplasm] + H+ [periplasm] → Benzoate [cytosol] + H+ [cytosol]. Benzoate transport in via proton symport (periplasm), no gene assigned.
- Cadmium [cytosol] + H+ [periplasm] + Potassium [periplasm] → Cadmium [periplasm] + H+ [cytosol] + Potassium [cytosol]. Cadmium (Cd+2) transport out via proton antiport (periplasm), encoded by (k141_370606_flag_1_multi_5_5892_len_2945_3 and k141_540112_flag_1_multi_8_0000_len_12358_9) or (k141_435834_flag_0_multi_4_9718_len_2910_2 and k141_506165_flag_0_multi_6_9824_len_17508_7).
- ATP [cytosol] + Cys Gly [periplasm] + H2O [cytosol] → ADP [cytosol] + Cys Gly [cytosol] + H+ [cytosol] + Phosphate [cytosol]. L-Cysteinylglycine (Cys-Gly) transport via ABC system (periplasm), encoded by (k141_2143_flag_1_multi_3_5487_len_1794_3 and k141_99698_flag_1_multi_6_0000_len_7952_6) or (k141_165603_flag_1_multi_7_0000_len_18199_8 and k141_165603_flag_1_multi_7_0000_len_18199_9 and k141_2143_flag_1_multi_3_5487_len_1794_3).
- N,N'-diacetylchitobiose [periplasm] + Phosphoenolpyruvate [cytosol] → Diacetylchitobiose-6-phosphate [cytosol] + Pyruvate [cytosol]. Chitobiose transport via PEP:Pyr PTS (periplasm), encoded by k141_141763_flag_1_multi_5_9940_len_10177_3.
- CO2 [periplasm] ⇌ CO2 [cytosol]. CO2 transporter via diffusion (periplasm), spontaneous (no gene).
- Co2+ [cytosol] + H+ [periplasm] + Potassium [periplasm] → Co2+ [periplasm] + H+ [cytosol] + Potassium [cytosol]. Cobalt transport out via proton antiporter (periplasm), encoded by (k141_370606_flag_1_multi_5_5892_len_2945_3 and k141_540112_flag_1_multi_8_0000_len_12358_9) or (k141_435834_flag_0_multi_4_9718_len_2910_2 and k141_506165_flag_0_multi_6_9824_len_17508_7).
- ATP [cytosol] + Copper [periplasm] + H2O [cytosol] → ADP [cytosol] + Copper [cytosol] + H+ [cytosol] + Phosphate [cytosol]. Copper transport via ABC system (periplasm) (EC 3.6.3.4), encoded by k141_19552_flag_1_multi_7_0000_len_7497_6.
- D-Alanine [periplasm] + H+ [periplasm] → D-Alanine [cytosol] + H+ [cytosol]. D-alanine transport in via proton symport (periplasm), no gene assigned.
- Ethanol [periplasm] ⇌ Ethanol [cytosol]. Ethanol reversible transport via diffusion (periplasm), spontaneous (no gene).
- ATP [cytosol] + CoA [cytosol] + H+ [periplasm] + Pentanoate [periplasm] → AMP [cytosol] + H+ [cytosol] + Diphosphate [cytosol] + Pentanoyl-CoA [cytosol]. Fatty-acid--CoA ligase (pentanoate / valerate transport via vectoral Co-A coupling), no gene assigned.
- Formaldehyde [periplasm] ⇌ Formaldehyde [cytosol]. Formaldehyde transport via diffusion (periplasm), spontaneous (no gene).
- Fe2+ [cytosol] + H+ [periplasm] + Potassium [periplasm] → Fe2+ [periplasm] + H+ [cytosol] + Potassium [cytosol]. Iron(II) transport out via antiport (periplasm), encoded by (k141_370606_flag_1_multi_5_5892_len_2945_3 and k141_540112_flag_1_multi_8_0000_len_12358_9) or (k141_435834_flag_0_multi_4_9718_len_2910_2 and k141_506165_flag_0_multi_6_9824_len_17508_7).
- Enterochelin [cytosol] + H+ [periplasm] → Enterochelin [periplasm] + H+ [cytosol]. Enterochelin transport (secretion), encoded by k141_72795_flag_1_multi_6_5122_len_16837_8.
- D-Fructose [periplasm] + Phosphoenolpyruvate [cytosol] → D-Fructose 6-phosphate [cytosol] + Pyruvate [cytosol]. Fructose transport via PEP:Pyr PTS (f6p generating) (periplasm), encoded by (k141_141763_flag_1_multi_5_9940_len_10177_2 and k141_141763_flag_1_multi_5_9940_len_10177_3 and k141_232113_flag_1_multi_6_7348_len_4983_2) or (k141_141763_flag_1_multi_5_9940_len_10177_2 and k141_232113_flag_1_multi_6_7348_len_4983_2 and k141_232113_flag_1_multi_6_7348_len_4983_3 and k141_232113_flag_1_multi_6_7348_len_4983_5).
- Galactitol [periplasm] + Phosphoenolpyruvate [cytosol] → Galactitol 1-phosphate [cytosol] + Pyruvate [cytosol]. Galactitol transport via PEP:Pyr PTS (periplasm), encoded by k141_141763_flag_1_multi_5_9940_len_10177_2 and k141_141763_flag_1_multi_5_9940_len_10177_3.
- D-Galacturonate [periplasm] + H+ [periplasm] → D-Galacturonate [cytosol] + H+ [cytosol]. D-galacturonate transport via proton symport, reversible (periplasm), encoded by k141_120376_flag_1_multi_7_2329_len_8463_5.
- D-Glucuronate [periplasm] + H+ [periplasm] → D-Glucuronate [cytosol] + H+ [cytosol]. D-glucuronate transport via proton symport, reversible (periplasm), encoded by k141_120376_flag_1_multi_7_2329_len_8463_5.
- D-Glucose [periplasm] + Phosphoenolpyruvate [cytosol] → D-Glucose 6-phosphate [cytosol] + Pyruvate [cytosol]. D-glucose transport via PEP:Pyr PTS (periplasm), encoded by k141_141763_flag_1_multi_5_9940_len_10177_2 or (k141_141763_flag_1_multi_5_9940_len_10177_2 and k141_141763_flag_1_multi_5_9940_len_10177_3) or (k141_141763_flag_1_multi_5_9940_len_10177_2 and k141_141763_flag_1_multi_5_9940_len_10177_3 and k141_232113_flag_1_multi_6_7348_len_4983_2) or (k141_141763_flag_1_multi_5_9940_len_10177_2 and k141_232113_flag_1_multi_6_7348_len_4983_2 and k141_232113_flag_1_multi_6_7348_len_4983_3 and k141_232113_flag_1_multi_6_7348_len_4983_5).
- L-Glutamate [periplasm] + H+ [periplasm] → L-Glutamate [cytosol] + H+ [cytosol]. L-glutamate transport via proton symport, reversible (periplasm), encoded by k141_333979_flag_0_multi_6_9755_len_6020_2.
- Glycerol 3-phosphate [periplasm] + Phosphate [cytosol] → Glycerol 3-phosphate [cytosol] + Phosphate [periplasm]. Glycerol-3-phosphate : phosphate antiporter (periplasm), no gene assigned.
- Glycolate [periplasm] + Sodium [periplasm] → Glycolate [cytosol] + Sodium [cytosol]. Glycolate transport via sodium symport (periplasm), encoded by k141_163431_flag_0_multi_7_0000_len_6073_5.
- Glycerol [cytosol] ⇌ Glycerol [periplasm]. Glycerol transport via channel (periplasm), spontaneous (no gene).
- H2O [periplasm] ⇌ H2O [cytosol]. H2O transport via diffusion (periplasm), encoded by k141_450640_flag_1_multi_6_9374_len_5379_8 (can also be spontaneous).
- Hydrogen [periplasm] ⇌ Hydrogen [cytosol]. Hydrogen transport diffusion (periplasm), spontaneous (no gene).
- ATP [cytosol] + H2O [cytosol] + L-Isoleucine [periplasm] → ADP [cytosol] + H+ [cytosol] + L-Isoleucine [cytosol] + Phosphate [cytosol]. L-isoleucine transport via ABC system (periplasm), encoded by k141_488229_flag_1_multi_8_0000_len_16651_10 or (k141_488229_flag_1_multi_8_0000_len_16651_10 and k141_61628_flag_1_multi_3_0000_len_2277_2).
- H+ [periplasm] + Indole [periplasm] → H+ [cytosol] + Indole [cytosol]. Indole transport via proton symport, irreversible (periplasm), encoded by k141_129653_flag_1_multi_5_0000_len_1891_1 or (k141_129653_flag_1_multi_5_0000_len_1891_1 and k141_506165_flag_0_multi_6_9824_len_17508_7).
- ATP [cytosol] + H2O [cytosol] + L-Leucine [periplasm] → ADP [cytosol] + H+ [cytosol] + L-Leucine [cytosol] + Phosphate [cytosol]. L-leucine transport via ABC system (periplasm), encoded by k141_488229_flag_1_multi_8_0000_len_16651_10 or k141_61628_flag_1_multi_3_0000_len_2277_2 or (k141_488229_flag_1_multi_8_0000_len_16651_10 and k141_61628_flag_1_multi_3_0000_len_2277_2).
- H+ [periplasm] + L-Lysine [cytosol] → H+ [cytosol] + L-Lysine [periplasm]. L-lysine transport out via proton antiport (cytoplasm to periplasm), encoded by k141_225227_flag_1_multi_5_0000_len_3023_2.
- 2(alpha-D-Mannosyl)-D-glycerate [periplasm] + Phosphoenolpyruvate [cytosol] → 2(alpha-D-Mannosyl-6-phosphate)-D-glycerate [cytosol] + Pyruvate [cytosol]. 2-O-alpha-mannosyl-D-glycerate transport via PEP:Pyr PTS (periplasm), encoded by k141_141763_flag_1_multi_5_9940_len_10177_2 and k141_141763_flag_1_multi_5_9940_len_10177_3.
- Methanol [periplasm] ⇌ Methanol [cytosol]. Methanol reversible transport via diffusion (periplasm), spontaneous (no gene).
- ATP [cytosol] + H2O [cytosol] + L-Methionine [periplasm] → ADP [cytosol] + H+ [cytosol] + L-Methionine [cytosol] + Phosphate [cytosol]. L-methionine transport via ABC system (periplasm), encoded by k141_148635_flag_1_multi_3_0000_len_3940_2.
- D-Mannitol [periplasm] + Phosphoenolpyruvate [cytosol] → D-Mannitol 1-phosphate [cytosol] + Pyruvate [cytosol]. Mannitol transport via PEP:Pyr PTS (periplasm), encoded by k141_141763_flag_1_multi_5_9940_len_10177_2 or (k141_141763_flag_1_multi_5_9940_len_10177_2 and k141_141763_flag_1_multi_5_9940_len_10177_3).
- ATP [cytosol] + H2O [cytosol] + Methanesulfonate [periplasm] → ADP [cytosol] + H+ [cytosol] + Methanesulfonate [cytosol] + Phosphate [cytosol]. Methanesulfonate transport via ABC system (periplasm), encoded by k141_114908_flag_1_multi_7_0000_len_12065_5.
- H+ [periplasm] + Potassium [periplasm] + Nickel [cytosol] → H+ [cytosol] + Potassium [cytosol] + Nickel [periplasm]. Nickel transport out via antiport (periplasm), encoded by (k141_370606_flag_1_multi_5_5892_len_2945_3 and k141_540112_flag_1_multi_8_0000_len_12358_9) or (k141_435834_flag_0_multi_4_9718_len_2910_2 and k141_506165_flag_0_multi_6_9824_len_17508_7).
- ATP [cytosol] + H2O [cytosol] + 1,2-didodecanoyl-sn-glycerol 3-phosphate [cytosol] → ADP [cytosol] + H+ [cytosol] + 1,2-didodecanoyl-sn-glycerol 3-phosphate [periplasm] + Phosphate [cytosol]. Phosphatidate transport via ABC system (n-C12:0, periplasm), encoded by k141_78099_flag_0_multi_7_0000_len_9804_4.
- ATP [cytosol] + H2O [cytosol] + 1,2-ditetradecanoyl-sn-glycerol 3-phosphate [cytosol] → ADP [cytosol] + H+ [cytosol] + 1,2-ditetradecanoyl-sn-glycerol 3-phosphate [periplasm] + Phosphate [cytosol]. Phosphatidate transport via ABC system (n-C14:0, periplasm), encoded by k141_78099_flag_0_multi_7_0000_len_9804_4.
- ATP [cytosol] + H2O [cytosol] + 1,2-ditetradec-7-enoyl-sn-glycerol 3-phosphate [cytosol] → ADP [cytosol] + H+ [cytosol] + 1,2-ditetradec-7-enoyl-sn-glycerol 3-phosphate [periplasm] + Phosphate [cytosol]. Phosphatidate transport via ABC system (n-C14:1, periplasm), encoded by k141_78099_flag_0_multi_7_0000_len_9804_4.
- ATP [cytosol] + H2O [cytosol] + 1,2-dihexadecanoyl-sn-glycerol 3-phosphate [cytosol] → ADP [cytosol] + H+ [cytosol] + 1,2-dihexadecanoyl-sn-glycerol 3-phosphate [periplasm] + Phosphate [cytosol]. Phosphatidate transport via ABC system (n-C16:0, periplasm), encoded by k141_78099_flag_0_multi_7_0000_len_9804_4.
- ATP [cytosol] + H2O [cytosol] + 1,2-dihexadec-9-enoyl-sn-glycerol 3-phosphate [cytosol] → ADP [cytosol] + H+ [cytosol] + 1,2-dihexadec-9-enoyl-sn-glycerol 3-phosphate [periplasm] + Phosphate [cytosol]. Phosphatidate transport via ABC system (n-C16:1, periplasm), encoded by k141_78099_flag_0_multi_7_0000_len_9804_4.
- ATP [cytosol] + H2O [cytosol] + 1,2-dioctadecanoyl-sn-glycerol 3-phosphate [cytosol] → ADP [cytosol] + H+ [cytosol] + 1,2-dioctadecanoyl-sn-glycerol 3-phosphate [periplasm] + Phosphate [cytosol]. Phosphatidate transport via ABC system (n-C18:0, periplasm), encoded by k141_78099_flag_0_multi_7_0000_len_9804_4.
- ATP [cytosol] + H2O [cytosol] + 1,2-dioctadec-11-enoyl-sn-glycerol 3-phosphate [cytosol] → ADP [cytosol] + H+ [cytosol] + 1,2-dioctadec-11-enoyl-sn-glycerol 3-phosphate [periplasm] + Phosphate [cytosol]. Phosphatidate transport via ABC system (n-C18:1, periplasm), encoded by k141_78099_flag_0_multi_7_0000_len_9804_4.
- ATP [cytosol] + H2O [cytosol] + Phosphatidylethanolamine (didodecanoyl, n-C12:0) [cytosol] → ADP [cytosol] + H+ [cytosol] + Phosphatidylethanolamine (didodecanoyl, n-C12:0) [periplasm] + Phosphate [cytosol]. Phosphatidylethanolamine transport via ABC system (n-C12:0, periplasm), encoded by k141_78099_flag_0_multi_7_0000_len_9804_4.
- ATP [cytosol] + H2O [cytosol] + Phosphatidylethanolamine (ditetradecanoyl, n-C14:0) [cytosol] → ADP [cytosol] + H+ [cytosol] + Phosphatidylethanolamine (ditetradecanoyl, n-C14:0) [periplasm] + Phosphate [cytosol]. Phosphatidylethanolamine transport via ABC system (n-C14:0, periplasm), encoded by k141_78099_flag_0_multi_7_0000_len_9804_4.
- ATP [cytosol] + H2O [cytosol] + Phosphatidylethanolamine (ditetradec-7-enoyl, n-C14:1) [cytosol] → ADP [cytosol] + H+ [cytosol] + Phosphatidylethanolamine (ditetradec-7-enoyl, n-C14:1) [periplasm] + Phosphate [cytosol]. Phosphatidylethanolamine transport via ABC system (n-C14:1, periplasm), encoded by k141_78099_flag_0_multi_7_0000_len_9804_4.
- ATP [cytosol] + H2O [cytosol] + Phosphatidylethanolamine (dihexadecanoyl, n-C16:0) [cytosol] → ADP [cytosol] + H+ [cytosol] + Phosphatidylethanolamine (dihexadecanoyl, n-C16:0) [periplasm] + Phosphate [cytosol]. Phosphatidylethanolamine transport via ABC system (n-C16:0, periplasm), encoded by k141_78099_flag_0_multi_7_0000_len_9804_4.
- ATP [cytosol] + H2O [cytosol] + Phosphatidylethanolamine (dihexadec-9enoyl, n-C16:1) [cytosol] → ADP [cytosol] + H+ [cytosol] + Phosphatidylethanolamine (dihexadec-9enoyl, n-C16:1) [periplasm] + Phosphate [cytosol]. Phosphatidylethanolamine transport via ABC system (n-C16:1, periplasm), encoded by k141_78099_flag_0_multi_7_0000_len_9804_4.
- ATP [cytosol] + H2O [cytosol] + Phosphatidylethanolamine (dioctadecanoyl, n-C18:0) [cytosol] → ADP [cytosol] + H+ [cytosol] + Phosphatidylethanolamine (dioctadecanoyl, n-C18:0) [periplasm] + Phosphate [cytosol]. Phosphatidylethanolamine transport via ABC system (n-C18:0, periplasm), encoded by k141_78099_flag_0_multi_7_0000_len_9804_4.
- ATP [cytosol] + H2O [cytosol] + Phosphatidylethanolamine (dioctadec-11-enoyl, n-C18:1) [cytosol] → ADP [cytosol] + H+ [cytosol] + Phosphatidylethanolamine (dioctadec-11-enoyl, n-C18:1) [periplasm] + Phosphate [cytosol]. Phosphatidylethanolamine transport via ABC system (n-C18:1, periplasm), encoded by k141_78099_flag_0_multi_7_0000_len_9804_4.
- ATP [cytosol] + H2O [cytosol] + Phosphatidylglycerol (didodecanoyl, n-C12:0) [cytosol] → ADP [cytosol] + H+ [cytosol] + Phosphatidylglycerol (didodecanoyl, n-C12:0) [periplasm] + Phosphate [cytosol]. Phosphatidylglycerol transport via ABC system (n-C12:0, periplasm), encoded by k141_78099_flag_0_multi_7_0000_len_9804_4.
- ATP [cytosol] + H2O [cytosol] + Phosphatidylglycerol (ditetradecanoyl, n-C14:0) [cytosol] → ADP [cytosol] + H+ [cytosol] + Phosphatidylglycerol (ditetradecanoyl, n-C14:0) [periplasm] + Phosphate [cytosol]. Phosphatidylglycerol transport via ABC system (n-C14:0, periplasm), encoded by k141_78099_flag_0_multi_7_0000_len_9804_4.
- ATP [cytosol] + H2O [cytosol] + Phosphatidylglycerol (ditetradec-7-enoyl, n-C14:1) [cytosol] → ADP [cytosol] + H+ [cytosol] + Phosphatidylglycerol (ditetradec-7-enoyl, n-C14:1) [periplasm] + Phosphate [cytosol]. Phosphatidylglycerol transport via ABC system (n-C14:1, periplasm), encoded by k141_78099_flag_0_multi_7_0000_len_9804_4.
- ATP [cytosol] + H2O [cytosol] + Phosphatidylglycerol (dihexadecanoyl, n-C16:0) [cytosol] → ADP [cytosol] + H+ [cytosol] + Phosphatidylglycerol (dihexadecanoyl, n-C16:0) [periplasm] + Phosphate [cytosol]. Phosphatidylglycerol transport via ABC system (n-C16:0, periplasm), encoded by k141_78099_flag_0_multi_7_0000_len_9804_4.
- ATP [cytosol] + H2O [cytosol] + Phosphatidylglycerol (dihexadec-9-enoyl, n-C16:1) [cytosol] → ADP [cytosol] + H+ [cytosol] + Phosphatidylglycerol (dihexadec-9-enoyl, n-C16:1) [periplasm] + Phosphate [cytosol]. Phosphatidylglycerol transport via ABC system (n-C16:1, periplasm), encoded by k141_78099_flag_0_multi_7_0000_len_9804_4.
- ATP [cytosol] + H2O [cytosol] + Phosphatidylglycerol (dioctadecanoyl, n-C18:0) [cytosol] → ADP [cytosol] + H+ [cytosol] + Phosphatidylglycerol (dioctadecanoyl, n-C18:0) [periplasm] + Phosphate [cytosol]. Phosphatidylglycerol transport via ABC system (n-C18:0, periplasm), encoded by k141_78099_flag_0_multi_7_0000_len_9804_4.
- ATP [cytosol] + H2O [cytosol] + Phosphatidylglycerol (dioctadec-11-enoyl, n-C18:1) [cytosol] → ADP [cytosol] + H+ [cytosol] + Phosphatidylglycerol (dioctadec-11-enoyl, n-C18:1) [periplasm] + Phosphate [cytosol]. Phosphatidylglycerol transport via ABC system (n-C18:1, periplasm), encoded by k141_78099_flag_0_multi_7_0000_len_9804_4.
- ATP [cytosol] + H2O [cytosol] + Phosphatidylglycerophosphate (didodecanoyl, n-C12:0) [cytosol] → ADP [cytosol] + H+ [cytosol] + Phosphatidylglycerophosphate (didodecanoyl, n-C12:0) [periplasm] + Phosphate [cytosol]. Phosphatidylglycerophosphate transport via ABC system (n-C12:0, periplasm), encoded by k141_78099_flag_0_multi_7_0000_len_9804_4.
- ATP [cytosol] + H2O [cytosol] + Phosphatidylglycerophosphate (ditetradecanoyl, n-C14:0) [cytosol] → ADP [cytosol] + H+ [cytosol] + Phosphatidylglycerophosphate (ditetradecanoyl, n-C14:0) [periplasm] + Phosphate [cytosol]. Phosphatidylglycerophosphate transport via ABC system (n-C14:0, periplasm), encoded by k141_78099_flag_0_multi_7_0000_len_9804_4.
- ATP [cytosol] + H2O [cytosol] + Phosphatidylglycerophosphate (ditetradec-7-enoyl, n-C14:1) [cytosol] → ADP [cytosol] + H+ [cytosol] + Phosphatidylglycerophosphate (ditetradec-7-enoyl, n-C14:1) [periplasm] + Phosphate [cytosol]. Phosphatidylglycerophosphate transport via ABC system (n-C14:1, periplasm), encoded by k141_78099_flag_0_multi_7_0000_len_9804_4.
- ATP [cytosol] + H2O [cytosol] + Phosphatidylglycerophosphate (dihexadecanoyl, n-C16:0) [cytosol] → ADP [cytosol] + H+ [cytosol] + Phosphatidylglycerophosphate (dihexadecanoyl, n-C16:0) [periplasm] + Phosphate [cytosol]. Phosphatidylglycerophosphate transport via ABC system (n-C16:0, periplasm), encoded by k141_78099_flag_0_multi_7_0000_len_9804_4.
- ATP [cytosol] + H2O [cytosol] + Phosphatidylglycerophosphate (dihexadec-9-enoyl, n-C16:1) [cytosol] → ADP [cytosol] + H+ [cytosol] + Phosphatidylglycerophosphate (dihexadec-9-enoyl, n-C16:1) [periplasm] + Phosphate [cytosol]. Phosphatidylglycerophosphate transport via ABC system (n-C16:1, periplasm), encoded by k141_78099_flag_0_multi_7_0000_len_9804_4.
- ATP [cytosol] + H2O [cytosol] + Phosphatidylglycerophosphate (dioctadecanoyl, n-C18:0) [cytosol] → ADP [cytosol] + H+ [cytosol] + Phosphatidylglycerophosphate (dioctadecanoyl, n-C18:0) [periplasm] + Phosphate [cytosol]. Phosphatidylglycerophosphate transport via ABC system (n-C18:0, periplasm), encoded by k141_78099_flag_0_multi_7_0000_len_9804_4.
- ATP [cytosol] + H2O [cytosol] + Phosphatidylglycerophosphate (dioctadec-11-enoyl, n-C18:1) [cytosol] → ADP [cytosol] + H+ [cytosol] + Phosphatidylglycerophosphate (dioctadec-11-enoyl, n-C18:1) [periplasm] + Phosphate [cytosol]. Phosphatidylglycerophosphate transport via ABC system (n-C18:1, periplasm), encoded by k141_78099_flag_0_multi_7_0000_len_9804_4.
- ATP [cytosol] + H2O [cytosol] + Protoheme [cytosol] → ADP [cytosol] + H+ [cytosol] + Protoheme [periplasm] + Phosphate [cytosol]. Protoheme transport via ABC system (periplasm) (EC 3.6.3.41), encoded by (k141_114908_flag_1_multi_7_0000_len_12065_6 and k141_114908_flag_1_multi_7_0000_len_12065_7) or (k141_114908_flag_1_multi_7_0000_len_12065_7 and k141_114908_flag_1_multi_7_0000_len_12065_8).
- H+ [periplasm] + Propionate (n-C3:0) [periplasm] → H+ [cytosol] + Propionate (n-C3:0) [cytosol]. H+/Propionate symporter (periplasm), encoded by k141_120376_flag_1_multi_7_2329_len_8463_1.
- Sodium [periplasm] + Propionate (n-C3:0) [periplasm] → Sodium [cytosol] + Propionate (n-C3:0) [cytosol]. Na+/Propionate symporter (periplasm), encoded by k141_120376_flag_1_multi_7_2329_len_8463_1.
- H+ [periplasm] + 1-Propanol [periplasm] → H+ [cytosol] + 1-Propanol [cytosol]. Propanol transport in via proton symport (periplasm), no gene assigned.
- ATP [cytosol] + H2O [cytosol] + L-Prolinylglycine [periplasm] → ADP [cytosol] + H+ [cytosol] + Phosphate [cytosol] + L-Prolinylglycine [cytosol]. L-Prolinylglycine (Pro-Gly) transport via ABC system (periplasm), encoded by (k141_2143_flag_1_multi_3_5487_len_1794_3 and k141_99698_flag_1_multi_6_0000_len_7952_6) or (k141_165603_flag_1_multi_7_0000_len_18199_8 and k141_165603_flag_1_multi_7_0000_len_18199_9 and k141_2143_flag_1_multi_3_5487_len_1794_3).
- H+ [periplasm] + Pyruvate [periplasm] → H+ [cytosol] + Pyruvate [cytosol]. Pyruvate reversible transport via proton symport (periplasm), encoded by k141_120376_flag_1_multi_7_2329_len_8463_1.
- Sodium [periplasm] + Pyruvate [periplasm] → Sodium [cytosol] + Pyruvate [cytosol]. Pyruvate transport via sodium symport, encoded by k141_120376_flag_1_multi_7_2329_len_8463_1.
- 3 Hydroxypentanoic acid [periplasm] ⇌ 3 Hydroxypentanoic acid [cytosol]. R 3 Hydroxy acid transport diffusion C50   periplasm, no gene assigned.
- ATP [cytosol] + H2O [cytosol] + Salmochelin-S4 [cytosol] → ADP [cytosol] + H+ [cytosol] + Phosphate [cytosol] + Salmochelin-S4 [periplasm]. Salmochelin S4 transport via ABC system periplasm, no gene assigned.
- ATP [cytosol] + H2O [cytosol] + Sulfite [periplasm] → ADP [cytosol] + H+ [cytosol] + Phosphate [cytosol] + Sulfite [cytosol]. Sulfite transport via ABC system (periplasm), encoded by k141_375589_flag_1_multi_7_0000_len_20072_21.
- ATP [cytosol] + H2O [cytosol] + L-Threonine [periplasm] → ADP [cytosol] + H+ [cytosol] + Phosphate [cytosol] + L-Threonine [cytosol]. L-threonine transport via ABC system (periplasm), encoded by k141_488229_flag_1_multi_8_0000_len_16651_10 or (k141_488229_flag_1_multi_8_0000_len_16651_10 and k141_61628_flag_1_multi_3_0000_len_2277_2).
- Phosphoenolpyruvate [cytosol] + Trehalose [periplasm] → Pyruvate [cytosol] + Alpha,alpha'-Trehalose 6-phosphate [cytosol]. Trehalose transport via PEP:Pyr PTS (periplasm) (EC 2.7.1.69), encoded by k141_141763_flag_1_multi_5_9940_len_10177_2 or (k141_141763_flag_1_multi_5_9940_len_10177_2 and k141_141763_flag_1_multi_5_9940_len_10177_3).
- ATP [cytosol] + H2O [cytosol] + L-Valine [periplasm] → ADP [cytosol] + H+ [cytosol] + Phosphate [cytosol] + L-Valine [cytosol]. L-valine transport via ABC system (periplasm), encoded by k141_488229_flag_1_multi_8_0000_len_16651_10 or (k141_488229_flag_1_multi_8_0000_len_16651_10 and k141_61628_flag_1_multi_3_0000_len_2277_2).
- H+ [periplasm] + Potassium [periplasm] + Zinc [cytosol] → H+ [cytosol] + Potassium [cytosol] + Zinc [periplasm]. Zinc transport out via antiport (periplasm), encoded by (k141_370606_flag_1_multi_5_5892_len_2945_3 and k141_540112_flag_1_multi_8_0000_len_12358_9) or (k141_435834_flag_0_multi_4_9718_len_2910_2 and k141_506165_flag_0_multi_6_9824_len_17508_7).
- Cytosine [periplasm] + H+ [periplasm] → Cytosine [cytosol] + H+ [cytosol]. Cytosine transport in via proton symport (periplasm), no gene assigned.
- 3 Sodium [periplasm] + Phosphate [periplasm] → 3 Sodium [cytosol] + Phosphate [cytosol]. Phosphate transport in via three Na+ symporter (periplasm), no gene assigned.
- ATP [cytosol] + Chromate [periplasm] + H2O [cytosol] → ADP [cytosol] + Chromate [cytosol] + H+ [cytosol] + Phosphate [cytosol]. Chromate transport via ABC system (periplasm), encoded by k141_375589_flag_1_multi_7_0000_len_20072_21.
- Chromate [cytosol] + H+ [periplasm] → Chromate [periplasm] + H+ [cytosol]. Chromate transport out via proton antiport (cytoplasm to periplasm), encoded by k141_506190_flag_1_multi_2_0000_len_2269_1.
- ATP [cytosol] + Reduced glutathione [cytosol] + H2O [cytosol] → ADP [cytosol] + Reduced glutathione [periplasm] + H+ [cytosol] + Phosphate [cytosol]. Glutathione export via ABC system (cytoplasm to periplasm), encoded by k141_114908_flag_1_multi_7_0000_len_12065_5.
- ATP [cytosol] + Reduced glutathione [periplasm] + H2O [cytosol] → ADP [cytosol] + Reduced glutathione [cytosol] + H+ [cytosol] + Phosphate [cytosol]. Reduced glutathione via ABC system (periplasm), encoded by k141_165603_flag_1_multi_7_0000_len_18199_8 and k141_165603_flag_1_multi_7_0000_len_18199_9 and k141_63071_flag_1_multi_5_9876_len_4989_3.

Genes: k141_120376_flag_1_multi_7_2329_len_8463_1, k141_521555_flag_1_multi_3_0000_len_2964_1, k141_141763_flag_1_multi_5_9940_len_10177_2, k141_141763_flag_1_multi_5_9940_len_10177_3, k141_163431_flag_0_multi_7_0000_len_6073_5, k141_63071_flag_1_multi_5_9876_len_4989_3, k141_2143_flag_1_multi_3_5487_len_1794_3, k141_99698_flag_1_multi_6_0000_len_7952_6, k141_99698_flag_1_multi_6_0000_len_7952_7, k141_165603_flag_1_multi_7_0000_len_18199_8, k141_165603_flag_1_multi_7_0000_len_18199_9, k141_488229_flag_1_multi_8_0000_len_16651_10, k141_61628_flag_1_multi_3_0000_len_2277_2, k141_278990_flag_1_multi_2_5502_len_1893_1, k141_238082_flag_1_multi_7_2229_len_38127_36, k141_426764_flag_1_multi_9_0000_len_9715_5, k141_333979_flag_0_multi_6_9755_len_6020_2, k141_370606_flag_1_multi_5_5892_len_2945_3, k141_540112_flag_1_multi_8_0000_len_12358_9, k141_435834_flag_0_multi_4_9718_len_2910_2, k141_506165_flag_0_multi_6_9824_len_17508_7, k141_375589_flag_1_multi_7_0000_len_20072_21, k141_506190_flag_1_multi_2_0000_len_2269_1, k141_19552_flag_1_multi_7_0000_len_7497_6, k141_72795_flag_1_multi_6_5122_len_16837_8, k141_232113_flag_1_multi_6_7348_len_4983_2, k141_232113_flag_1_multi_6_7348_len_4983_3, k141_232113_flag_1_multi_6_7348_len_4983_5, k141_120376_flag_1_multi_7_2329_len_8463_5, k141_114908_flag_1_multi_7_0000_len_12065_5, k141_450640_flag_1_multi_6_9374_len_5379_8, k141_129653_flag_1_multi_5_0000_len_1891_1, k141_225227_flag_1_multi_5_0000_len_3023_2, k141_148635_flag_1_multi_3_0000_len_3940_2, k141_78099_flag_0_multi_7_0000_len_9804_4, k141_114908_flag_1_multi_7_0000_len_12065_6, k141_114908_flag_1_multi_7_0000_len_12065_7, k141_114908_flag_1_multi_7_0000_len_12065_8